One subsystem of AGORA2 Streptococcus pneumoniae TIGR4, a genome-scale metabolic model of Streptococcus pneumoniae TIGR4, version 2.01: 53 reactions and 24 genes.

1. Adenylate Kinase, EC 2.7.4.3
   AMP + ATP <=> 2 ADP  (cytosol)
   Genes: 170187.11.239_17.peg

2. adenylate kinase (Inorganic triphosphate), EC 2.7.4.3
   AMP + triphosphate(5-) <=> ADP + Diphosphate  (cytosol)
   Genes: SP_RS01115

3. Adentylate Kinase (GTP), EC 2.7.4.10, 2.7.4.4
   AMP + GTP <=> ADP + GDP  (cytosol)
   Genes: 170187.11.239_17.peg

4. Adenylate Cyclase, EC 4.6.1.1
   ATP => 3,5-cyclic AMP(1-) + Diphosphate  (cytosol)
   Genes: SP_RS05425 or SP_RS05425

5. ADPribose Diphosphatase, EC 3.6.1.13
   ADPribose + H2O => AMP + 2 H+ + alpha-D-Ribose 5-phosphate  (cytosol)
   Genes: SP_RS04905

6. 3, 5-Bisphosphate Nucleotidase, EC 3.1.3.7, 3.1.3.97
   H2O + adenosine 3,5-bismonophosphate(4-) => AMP + phosphate  (cytosol)

7. ATPcytidine 5-Phosphotransferase, EC 2.7.1.213, 2.7.1.48
   ATP + Cytidine => ADP + CMP + H+  (cytosol)
   Genes: SP_RS05935

8. cytidine kinase (GTP), EC 2.7.1.213, 2.7.1.48
   Cytidine + GTP => CMP + GDP + H+  (cytosol)
   Genes: SP_RS05935

9. Cytidylate Kinase (CMP), EC 2.7.4.14, 2.7.4.25
   ATP + CMP <=> ADP + CDP  (cytosol)
   Genes: SP_RS07905

10. adenylate kinase (CTP)
   AMP + CTP <=> ADP + CDP  (cytosol)
   Genes: 170187.11.239_17.peg

11. Nucleoside-Diphosphate Kinase (ATP:CDP), EC 2.7.4.6
   ATP + CDP <=> ADP + CTP  (cytosol)
   Genes: SP_RS09845

12. ribonucleoside-triphosphate reductase (CTP), EC 1.17.4.2
   CTP + Reduced thioredoxin => dCTP + H2O + Oxidized thioredoxin  (cytosol)
   Genes: SP_RS00980

13. adenylate kinase (dCTP)
   AMP + dCTP <=> ADP + dCDP  (cytosol)
   Genes: 170187.11.239_17.peg

14. Cytidylate Kinase (dCMP), EC 2.7.4.13, 2.7.4.14, 2.7.4.25
   ATP + dCMP <=> ADP + dCDP  (cytosol)
   Genes: SP_RS07905

15. Nucleoside-Diphosphate Kinase (ATP:dCDP), EC 2.7.4.6
   ATP + dCDP <=> ADP + dCTP  (cytosol)
   Genes: SP_RS09845

16. Ribonucleoside-Diphosphate Reductase (CDP), EC 1.17.4.1
   CDP + Reduced thioredoxin => dCDP + H2O + Oxidized thioredoxin  (cytosol)
   Genes: SP_RS00815 and SP_RS05810 and SP_RS05815

17. Deoxyguanylate Kinase (dGMP:ATP), EC 2.7.4.12, 2.7.4.13, 2.7.4.8
   ATP + dGMP <=> ADP + dGDP  (cytosol)
   Genes: SP_RS08600

18. adenylate kinase (dGTP)
   AMP + dGTP <=> ADP + dGDP  (cytosol)
   Genes: 170187.11.239_17.peg

19. Nucleoside-Diphosphate Kinase (ATP:dGDP), EC 2.7.4.6
   ATP + dGDP <=> ADP + dGTP  (cytosol)
   Genes: SP_RS09845

20. Deoxyuridine Kinase (ATP:Deoxyuridine), EC 2.7.1.145, 2.7.1.21
   ATP + Deoxyuridine => ADP + dUMP + H+  (cytosol)
   Genes: SP_RS05055

21. Thymidylate Synthase, EC 2.1.1.45
   dUMP + 5,10-Methylenetetrahydrofolate => 7,8-Dihydrofolate + dTMP  (cytosol)
   Genes: 170187.11.698_20.peg

22. DTMP Kinase, EC 2.7.4.12, 2.7.4.13, 2.7.4.9
   ATP + dTMP => ADP + dTDP  (cytosol)
   Genes: SP_RS04620

23. adenylate kinase (dTTP)
   AMP + dTTP <=> ADP + dTDP  (cytosol)
   Genes: 170187.11.239_17.peg

24. Nucleoside-Diphosphate Kinase (ATP:dTDP), EC 2.7.4.6
   ATP + dTDP <=> ADP + dTTP  (cytosol)
   Genes: SP_RS09845

25. Deoxyuridine Phosphorylase, EC 2.4.2.1, 2.4.2.2, 2.4.2.3, 2.4.2.4
   Deoxyuridine + phosphate <=> 2-Deoxy-D-ribose 1-phosphate + uracil  (cytosol)
   Genes: (SP_RS04065 or SP_RS04085) or SP_RS04120

26. Nucleoside-Diphosphate Kinase (ATP:GDP), EC 2.7.4.6
   ATP + GDP <=> ADP + GTP  (cytosol)
   Genes: SP_RS09845

27. Nucleoside-Diphosphate Kinase (ATP:UDP), EC 2.7.4.6
   ATP + UDP <=> ADP + UTP  (cytosol)
   Genes: 170187.11.2039_16.peg

28. CTP Synthase (NH3), EC 6.3.4.2
   ATP + Ammonium + UTP => ADP + CTP + 2 H+ + phosphate  (cytosol)
   Genes: SP_RS02435

29. UTPcytidine 5-phosphotransferase, EC 2.7.1.48
   Cytidine + UTP => CMP + H+ + UDP  (cytosol)
   Genes: SP_RS05935

30. ribonucleoside-triphosphate reductase (UTP), EC 1.17.4.2
   Reduced thioredoxin + UTP => dUTP + H2O + Oxidized thioredoxin  (cytosol)
   Genes: SP_RS00980

31. adenylate kinase (dUTP)
   AMP + dUTP <=> ADP + dUDP  (cytosol)
   Genes: 170187.11.239_17.peg

32. Nucleoside-Diphosphate Kinase (ATP:dUDP), EC 2.7.4.6
   ATP + dUDP <=> ADP + dUTP  (cytosol)
   Genes: SP_RS09845

33. Uridine triphosphate:AMP phosphotransferase, EC 2.7.4.10
   AMP + UTP <=> ADP + UDP  (cytosol)
   Genes: 170187.11.239_17.peg

34. Purine-Nucleoside Phosphorylase (Adenosine), EC 2.4.2.1
   Adenosine + phosphate <=> Adenine + alpha-D-Ribose 1-phosphate  (cytosol)
   Genes: SP_RS04065 or SP_RS04085

35. Purine-Nucleoside Phosphorylase (Xanthosine), EC 2.4.2.-, 2.4.2.1
   phosphate + xanthosine <=> alpha-D-Ribose 1-phosphate + Xanthine  (cytosol)
   Genes: SP_RS04085 or SP_RS04065

36. Ribonucleoside-Diphosphate Reductase (ADP), EC 1.17.4.1
   ADP + Reduced thioredoxin => dADP + H2O + Oxidized thioredoxin  (cytosol)
   Genes: SP_RS00815 and SP_RS05810 and SP_RS05815

37. adenylate kinase (dATP)
   AMP + dATP <=> ADP + dADP  (cytosol)
   Genes: 170187.11.239_17.peg

38. guanylate kinase (GMPdATP), EC 2.7.4.8
   dATP + GMP <=> dADP + GDP  (cytosol)
   Genes: SP_RS08600

39. Nucleoside-Diphosphate Kinase (ATP:dADP), EC 2.7.4.6
   ATP + dADP <=> ADP + dATP  (cytosol)
   Genes: SP_RS09845

40. ATP:AMP Phosphotransferase Ec:2.7.4.11
   ATP + dAMP(2-) <=> ADP + dADP  (cytosol)
   Genes: SP_RS01115

41. Ribonucleoside-Diphosphate Reductase (GDP), EC 1.17.4.1
   GDP + Reduced thioredoxin => dGDP + H2O + Oxidized thioredoxin  (cytosol)
   Genes: SP_RS00815 and SP_RS05815 and SP_RS05810

42. Ribonucleoside-Diphosphate Reductase (UDP), EC 1.17.4.1
   Reduced thioredoxin + UDP => dUDP + H2O + Oxidized thioredoxin  (cytosol)
   Genes: SP_RS05815 and SP_RS05810 and SP_RS00815

43. ribonucleoside-triphosphate reductase (ATP), EC 1.17.4.2
   ATP + Reduced thioredoxin => dATP + H2O + Oxidized thioredoxin  (cytosol)
   Genes: SP_RS00980

44. ribonucleoside-triphosphate reductase (GTP), EC 1.17.4.2
   GTP + Reduced thioredoxin => dGTP + H2O + Oxidized thioredoxin  (cytosol)
   Genes: SP_RS00980

45. Thymidine Kinase (ATP:Thymidine), EC 2.7.1.145, 2.7.1.21
   ATP + Thymidine => ADP + dTMP + H+  (cytosol)
   Genes: SP_RS05055

46. UMP Kinase, EC 2.7.4.14, 2.7.4.22, 2.7.4.4
   ATP + UMP <=> ADP + UDP  (cytosol)

47. Adenylosuccinate Synthase, EC 6.3.4.4
   L-aspartate + GTP + IMP => N6-(1,2-Dicarboxyethyl)-AMP + GDP + 2 H+ + phosphate  (cytosol)
   Genes: 170187.11.23.peg

48. ITPcytidine 5-phosphotransferase, EC 2.7.4.14
   Cytidine + ITP(3-) => CMP + H+ + IDP(3-)  (cytosol)
   Genes: SP_RS07905

49. Nucleoside-Diphosphate Kinase (ATP:IDP), EC 2.7.4.6
   ATP + IDP(3-) <=> ADP + ITP(3-)  (cytosol)
   Genes: SP_RS09845

50. Guanylate Kinase (GMP:ATP), EC 2.7.4.8
   ATP + GMP <=> ADP + GDP  (cytosol)
   Genes: SP_RS08600

51. GMP Reductase, EC 1.7.1.7
   GMP + 2 H+ + NADPH => IMP + NADP+ + Ammonium  (cytosol)
   Genes: 170187.11.1290.peg

52. IMP Dehydrogenase, EC 1.1.1.205
   H2O + IMP + NAD+ => H+ + NADH + Xanthosine 5-phosphate  (cytosol)
   Genes: 170187.11.1497_19.peg

53. GMP Synthase, EC 6.3.5.2
   ATP + L-glutamine + H2O + Xanthosine 5-phosphate => AMP + L-glutamate + GMP + 2 H+ + Diphosphate  (cytosol)
   Genes: 170187.11.2326_17.peg

Subsystem: Nucleotide interconversion